Path2Models BMID000000141134: Glycerophospholipid metabolism
Organism: Clostridium cellulovorans (strain ATCC 35296 / DSM 3052 / OCM 3 / 743B)
16 reactions and 21 genes.
The model assigns no subsystems; reactions are grouped by the KEGG pathway of their KEGG reaction, so a group may be only a fragment of its pathway. Arrows are two-way because the pipeline did not curate directions.

1. CDP-diacylglycerol:L-serine 3-phosphatidyltransferase (MNXR58187_i), EC 2.7.8.8
   H(+) + CMP + 3-sn-phosphatidyl-L-serine <=> a CDP-diacylglycerol + L-serine  (intracellular)
   Genes: Clocel_1337 or MetaCyc_GIXD_1375_MONOMER or MetaCyc_GIXD_3249_MONOMER

2. CTP:phosphatidate cytidyltransferase (MNXR5890_i), EC 2.7.7.41
   H(+) + diphosphate(3-) + a CDP-diacylglycerol <=> H(+) + a 1,2-diacylglycerol-3-phosphate + CTP(3-)  (intracellular)
   Genes: Clocel_1779 or MetaCyc_GIXD_1839_MONOMER

3. acyl-CoA:1-acyl-sn-glycerol-3-phosphate 2-O-acyltransferase (MNXR7806_i), EC 2.3.1.51
   a 1,2-diacylglycerol-3-phosphate + CoA <=> 1-acyl-sn-glycerol 3-phosphate + acyl-CoA  (intracellular)
   Genes: Clocel_1331 or Clocel_2804 or MetaCyc_GIXD_2879_MONOMER

4. acyl-CoA:sn-glycerol-3-phosphate 1-O-acyltransferase (MNXR6027_i), EC 2.3.1.15
   CoA + 1-acyl-sn-glycerol 3-phosphate <=> acyl-CoA + sn-glycerol 3-phosphate(2-)  (intracellular)
   Genes: Clocel_1895

5. sn-Glycerol-3-phosphate:NAD+ 2-oxidoreductase (MNXR2438_i), EC 1.1.1.261, 1.1.1.8, 1.1.1.94
   H(+) + NADH(2-) + glycerone phosphate <=> sn-glycerol 3-phosphate(2-) + NAD(+)  (intracellular)
   Genes: Clocel_3207

6. sn-Glycerol-3-phosphate:NADP+ 2-oxidoreductase (MNXR2439_i), EC 1.1.1.261, 1.1.1.94
   H(+) + NADPH + glycerone phosphate <=> NADP(+) + sn-glycerol 3-phosphate(2-)  (intracellular)
   Genes: Clocel_3207 or MetaCyc_GIXD_3294_MONOMER

7. CDP-diacylglycerol:sn-glycerol-3-phosphate 3-phosphatidyltransferase (MNXR1099_i), EC 2.7.8.5
   H(+) + CMP + 3-(3-sn-phosphatidyl)-sn-glycerol 1-phosphate <=> a CDP-diacylglycerol + sn-glycerol 3-phosphate(2-)  (intracellular)
   Genes: Clocel_1089 or Clocel_2030 or Clocel_2063 or MetaCyc_GIXD_2128_MONOMER

8. CDP-diacylglycerol:phosphatidylglycerol 3-phosphatidyltransferase (MNXR59314_i), EC 2.7.8.-, 2.7.8.5
   H(+) + CMP + a cardiolipin <=> a CDP-diacylglycerol + sn-glycerol 3-phosphate(2-)  (intracellular)
   Genes: Clocel_2853

9. R07390 (MNXR56282_i), EC 2.7.8.-
   alditol + a cardiolipin <=> 2 sn-glycerol 3-phosphate(2-)  (intracellular)
   Genes: Clocel_2853

10. CTP:sn-glycerol-3-phosphate cytidylyltransferase (MNXR2434_i), EC 2.7.7.39
   H(+) + diphosphate(3-) + CDP-glycerol(2-) <=> H(+) + CTP(3-) + sn-glycerol 3-phosphate(2-)  (intracellular)

11. CTP:1,2-diacyl-sn-glycerol 3-phosphotransferase (MNXR61271_i), EC 2.7.1.174
   H(+) + a 1,2-diacylglycerol-3-phosphate + CDP <=> 1,2-diacyl-sn-glycerol + CTP(3-)  (intracellular)
   Genes: Clocel_1448

12. ATP:1,2-diacylglycerol 3-phosphotransferase (MNXR1417_i), EC 2.7.1.107
   H(+) + a 1,2-diacylglycerol-3-phosphate + ADP <=> ATP + 1,2-diacyl-sn-glycerol  (intracellular)
   Genes: Clocel_1448 or MetaCyc_GIXD_1376_MONOMER or MetaCyc_GIXD_1506_MONOMER

13. 1,2-diacyl-sn-glycerol 3-phosphate phosphohydrolase (MNXR4097_i), EC 3.1.3.4, 3.1.3.81
   1,2-diacyl-sn-glycerol + phosphate <=> a 1,2-diacylglycerol-3-phosphate + H2O  (intracellular)
   Genes: Clocel_1448

14. Phosphatidylglycerophosphate phosphohydrolase (MNXR56093_i), EC 3.1.3.27
   H2O + 3-(3-sn-phosphatidyl)-sn-glycerol 1-phosphate <=> sn-glycerol 3-phosphate(2-) + phosphate  (intracellular)

15. L-1-phosphatidylethanolamine:L-serine phosphatidyltransferase (MNXR57369_i), EC 2.7.8.29
   ethanolamine + 3-sn-phosphatidyl-L-serine <=> sn-glycero-3-phosphoethanolamine zwitterion + L-serine  (intracellular)
   Genes: Clocel_0043

16. Phsophatidyl-L-serine carboxy-lyase (MNXR56304_i), EC 4.1.1.65
   H(+) + 3-sn-phosphatidyl-L-serine <=> CO(2) + sn-glycero-3-phosphoethanolamine zwitterion  (intracellular)
   Genes: Clocel_0043 or MetaCyc_GIXD_52_MONOMER